Cofactor and Prosthetic Group Metabolism in an organism or community that the file does not name
Subsystem of SRR9222488.asm1 (Gibbons-Lab/2021_microbiome_course_data), a genome-scale metabolic model of an organism or community that the file does not name. It holds 20 reactions and 24 genes.
The model file names no subsystems; reactions are grouped by the subsystem or pathway that their identifiers have in BiGG, VMH, KEGG or MetaCyc, so a group may be only a fragment of its pathway.

1. 4-(cytidine 5'-diphospho)-2-C-methyl-D-erythritol kinase (CDPMEK_1)
   4-(cytidine 5'-diphospho)-2-C-methyl-D-erythritol + ATP => 2-phospho-4-(cytidine 5'-diphospho)-2-C-methyl-D-erythritol + ADP + H+  (cytosol)
   Genes: k79_74_20

2. Dephospho-CoA kinase (DPCOAK_1)
   ATP + Dephospho-CoA => ADP + CoA + H+  (cytosol)
   Genes: k79_66_57

3. GTP cyclohydrolase II (GTPCII_1)
   GTP + 3 H2O => 2 5 Diamino 6 hydroxy 4 5 phosphoribosylamino pyrimidine + Formate + 2 H+ + Diphosphate  (cytosol)

4. ATP:GTP 3'-diphosphotransferase (GTPDPK_1), EC 2.7.6.5
   ATP + GTP => AMP + Guanosine 3'-diphosphate 5'-triphosphate + H+  (cytosol)
   Genes: k79_67_91 or k79_96_65

5. 6-hydroxymethyl-dihydropterin pyrophosphokinase (HPPK2_1)
   6-hydroxymethyl dihydropterin + ATP => 6-hydroxymethyl-dihydropterin pyrophosphate + AMP + H+  (cytosol)
   Genes: k79_55_28

6. NAD kinase (NADK_1)
   ATP + NAD+ => ADP + NADP+ + H+  (cytosol)
   Genes: k79_96_66

7. Nicotinamide ribonucleotide phosphohydrolase (NMNHYD_1)
   H2O + NMN => Phosphate + N Ribosylnicotinamide  (cytosol)
   Genes: k79_11_11

8. Purine-nucleoside phosphorylase (PNP_1)
   Phosphate + N Ribosylnicotinamide <=> Nicotinamide + Alpha-D-Ribose 1-phosphate + H+  (cytosol)
   Genes: k79_67_61

9. Nucleotide phosphatase (NP1_1)
   Nicotinate D-ribonucleoside + Phosphate <=> Nicotinate + Alpha-D-Ribose 1-phosphate + H+  (cytosol)
   Genes: k79_67_61

10. Phosphopantothenate-cysteine ligase (PPNCL2_1)
   D-4'-Phosphopantothenate + CTP + L-Cysteine => N-((R)-4-Phosphopantothenoyl)-L-cysteine + CMP + Diphosphate + H+  (cytosol)
   Genes: k79_57_10

11. Pyridoxal kinase (PYDXK_1)
   ATP + Pyridoxal => ADP + Pyridoxal 5'-phosphate + H+  (cytosol)
   Genes: k79_114_99

12. Riboflavin kinase (RBFK_1)
   ATP + Riboflavin C17H20N4O6 => ADP + FMN C17H19N4O9P + H+  (cytosol)
   Genes: k79_38_98

13. FMN adenylyltransferase (FMNAT_1)
   ATP + FMN C17H19N4O9P + H+ => FAD + Diphosphate  (cytosol)
   Genes: k79_38_98

14. Riboflavin synthase (RBFSa_1)
   4-(1-D-Ribitylamino)-5-aminouracil + 3,4-dihydroxy-2-butanone 4-phosphate => 6,7-Dimethyl-8-(1-D-ribityl)lumazine + 2 H2O + Phosphate  (cytosol)

15. Staphyloferrin A Mediated Iron Acquisition (SMIA1)
   Fe2+ + Staphyloferrin A <=> Iron bound extracellular staphyloferrin A  (extracellular space)
   Genes: k79_50_88 and k79_50_90 and k79_50_91

16. Staphyloferrin B Mediated Iron Acquisition (SMIB1)
   Fe2+ + Staphyloferrin B <=> Iron bound extracellular staphyloferrin B  (extracellular space)
   Genes: k79_50_88 and k79_50_90 and k79_50_91

17. Superoxide dismutase (SPODM_1)
   2 Superoxide anion + 2 H+ => Hydrogen peroxide + O2  (cytosol)
   Genes: k79_16_40

18. Hydrogen peroxide reductase (thioredoxin) (THIORDXi), EC 1.11.1.15, 1.11.1.16
   Hydrogen peroxide + Reduced thioredoxin => 2 H2O + Oxidized thioredoxin  (cytosol)
   Genes: k79_102_9 or k79_110_166 or k79_16_101 or k79_47_1 or k79_8_22 or (k79_102_9 and k79_116_77) or (k79_102_9 and k79_47_1) or (k79_110_166 and k79_116_77) or (k79_110_166 and k79_16_101) or (k79_110_166 and k79_47_1) or (k79_16_101 and k79_47_1) or (k79_35_19 and k79_47_1) or (k79_110_166 and k79_16_101 and k79_47_1) or (k79_110_166 and k79_16_101 and k79_8_22) or (k79_110_166 and k79_35_19 and k79_47_1)

19. Thiazole phosphate synthesis (THZPSN_1)
   ATP + L-Cysteine + 1-deoxy-D-xylulose 5-phosphate + L-Tyrosine => 4-Hydroxy-benzyl alcohol + 4-Methyl-5-(2-phosphoethyl)-thiazole + L-Alanine + AMP + CO2 + H2O + Diphosphate + H+  (cytosol)
   Genes: k79_103_34

20. Uroporphyrinogen methyltransferase (UPP3MT_3)
   2 S-Adenosyl-L-methionine + Uroporphyrinogen III => 2 S-Adenosyl-L-homocysteine + Dihydrosirohydrochlorin + H+  (cytosol)
   Genes: k79_59_5